Streptomycin biosynthesis in Pseudomonas fluorescens (strain Pf-5 / ATCC BAA-477)
Subsystem of Path2Models BMID000000140239, a genome-scale metabolic model of Pseudomonas fluorescens (strain Pf-5 / ATCC BAA-477). It holds 8 reactions and 11 genes.
The model assigns no subsystems; reactions are grouped by the KEGG pathway of their KEGG reaction, so a group may be only a fragment of its pathway. Arrows are two-way because the pipeline did not curate directions.

1. ATP:D-glucose 6-phosphotransferase (MNXR2720_i), EC 2.7.1.1, 2.7.1.2
   H(+) + beta-D-glucose 6-phosphate(2-) + ADP ⇌ ATP + D-glucopyranose  (intracellular)
   Genes: PFL_4621
   KEGG R00299

2. 1D-myo-Inositol 3-phosphate phosphohydrolase (MNXR3546_i), EC 3.1.3.25
   H2O + 1D-myo-inositol 3-phosphate(2-) ⇌ myo-inositol + phosphate  (intracellular)
   Genes: PFL_4969
   KEGG R01187

3. myo-Inositol:NAD+ 2-oxidoreductase (MNXR3109_i), EC 1.1.1.18
   H(+) + NADH(2-) + 2,4,6/3,5-pentahydroxycyclohexanone ⇌ myo-inositol + NAD(+)  (intracellular)
   Genes: PFL_2591
   KEGG R01183

4. dTDP-6-deoxy-L-talose:NADP+ 4-oxidoreductase (MNXR19172_i), EC 1.1.1.133, 1.1.1.134
   H(+) + dTDP-4-dehydro-6-deoxy-L-mannose(2-) + NADPH ⇌ NADP(+) + dTDP-6-deoxy-beta-L-mannose  (intracellular)
   Genes: PFL_0302 or PFL_5105 or PFL_5534
   KEGG R02776, R02777

5. dTDP-4-dehydro-6-deoxy-D-glucose 3,5-epimerase (MNXR20325_i), EC 5.1.3.13
   dTDP-4-dehydro-6-deoxy-L-mannose(2-) ⇌ dTDP-4-dehydro-6-deoxy-alpha-D-glucose  (intracellular)
   Genes: PFL_0303
   KEGG R06514

6. dTDPglucose 4,6-hydro-lyase (MNXR5009_i), EC 4.2.1.46
   H2O + dTDP-4-dehydro-6-deoxy-alpha-D-glucose ⇌ dTDP-alpha-D-glucose  (intracellular)
   Genes: PFL_0305
   KEGG R06513

7. dTTP:alpha-D-glucose-1-phosphate thymidylyltransferase (MNXR31449_i), EC 2.7.7.24, 2.7.7.33
   H(+) + diphosphate(3-) + dTDP-alpha-D-glucose ⇌ H(+) + dTTP(3-) + alpha-D-glucose 1-phosphate(2-)  (intracellular)
   Genes: PFL_0304
   KEGG R02328

8. alpha-D-Glucose 1-phosphate 1,6-phosphomutase (MNXR53829_i), EC 5.4.2.2, 5.4.2.5
   beta-D-glucose 6-phosphate(2-) ⇌ alpha-D-glucose 1-phosphate(2-)  (intracellular)
   Genes: PFL_3231 or PFL_6054
   KEGG R08639